Path2Models BMID000000140878: Lysine degradation
Organism: Eggerthella lenta (strain ATCC 25559 / DSM 2243 / JCM 9979 / NCTC 11813 / VPI 0255)
1 reaction and 4 genes.
The model assigns no subsystems; reactions are grouped by the KEGG pathway of their KEGG reaction, so a group may be only a fragment of its pathway. Arrows are two-way because the pipeline did not curate directions.

1. (S)-3-Hydroxybutanoyl-CoA hydro-lyase (MNXR1863_i), EC 4.2.1.-, 4.2.1.116, 4.2.1.17, 4.2.1.55
   H2O + crotonoyl-CoA(4-) <-> (S)-3-hydroxybutanoyl-CoA(4-)  (intracellular)
   Genes: MetaCyc_GHWY_1854_MONOMER or MetaCyc_GHWY_1881_MONOMER or MetaCyc_GHWY_2936_MONOMER or MetaCyc_GHWY_3161_MONOMER

Genes: MetaCyc_GHWY_1854_MONOMER, MetaCyc_GHWY_1881_MONOMER, MetaCyc_GHWY_2936_MONOMER, MetaCyc_GHWY_3161_MONOMER